HOT1A3_ProkkaAnnotation_gapfill_model_SEED_model (wosnat/HOT1A3-model): Glutathione metabolism
Organism: an organism or community that the file does not name
10 reactions and 26 genes.
The model file names no subsystems; reactions are grouped by the subsystem or pathway that their identifiers have in BiGG, VMH, KEGG or MetaCyc, so a group may be only a fragment of its pathway.

1. Isocitrate:NADP+ oxidoreductase (decarboxylating), EC 1.1.1.42
   NADP + Isocitrate <=> NADPH + CO2 + 2-Oxoglutarate  (cytosol_0)
   Genes: ACZ81_RS04740 or ACZ81_RS09200

2. 5 oxo L proline amidohydrolase ATP hydrolysing, EC 3.5.2.9
   2 H2O + ATP + 5-Oxoproline => ADP + Phosphate + L-Glutamate + H+  (cytosol_0)
   Genes: ACZ81_RS11195 or ACZ81_RS11200 or ACZ81_RS11190

3. L-Glutamate:L-cysteine gamma-ligase (ADP-forming), EC 6.3.2.2
   ATP + L-Glutamate + L-Cysteine => ADP + Phosphate + H+ + gamma-Glutamylcysteine  (cytosol_0)
   Genes: ACZ81_RS05835

4. gamma-L-Glutamyl-L-cysteine:glycine ligase (ADP-forming), EC 6.3.2.3
   ATP + Glycine + gamma-Glutamylcysteine => ADP + Phosphate + GSH + H+  (cytosol_0)
   Genes: ACZ81_RS14915

5. glutathione gamma glutamylaminopeptidase, EC 2.3.2.2, 3.4.19.13
   H2O + GSH <=> L-Glutamate + Cys-Gly  (cytosol_0)
   Genes: ACZ81_RS01825 or ACZ81_RS11015 or ACZ81_RS02395

6. L cysteinylglycine dipeptidase, EC 3.4.11.1, 3.4.11.2, 3.4.11.23
   H2O + Cys-Gly <=> Glycine + L-Cysteine  (cytosol_0)
   Genes: ACZ81_RS10220 or ACZ81_RS15625 or ACZ81_RS11945 or ACZ81_RS17795

7. glutathione L amino acid 5 glutamyltransferase, EC 2.3.2.2
   GSH + L-Amino acid <=> Cys-Gly + (5-L-Glutamyl)-L-amino acid  (cytosol_0)
   Genes: ACZ81_RS01825

8. glutathione:NADP+ oxidoreductase, EC 1.6.4.2, 1.8.1.7
   NADP + 2 GSH <=> NADPH + H+ + Oxidized glutathione  (cytosol_0)
   Genes: ACZ81_RS17550

9. 2 deoxyribonucleoside diphosphate trypanothione disulfide 2 oxidoreductase, EC 1.17.4.1
   H2O + TSST + 2'-Deoxyribonucleoside diphosphate <=> TSH + Ribonucleoside diphosphate  (cytosol_0)
   Genes: ACZ81_RS10705 or ACZ81_RS10700

10. trypanothione:hydroperoxide oxidoreductase, EC 1.11.1.15
   TSH + ROOH <=> H2O + TSST + ROH  (cytosol_0)
   Genes: ACZ81_RS00570 or ACZ81_RS10465 or ACZ81_RS05925 or ACZ81_RS08840 or ACZ81_RS11035 or ACZ81_RS14855 or ACZ81_RS14310 or ACZ81_RS10770 or ACZ81_RS14990